Planktothrix_agardhii_NIVA-CYA_34_net_KBase_model (jackmeersman/ComputationalBiologyResearch): Primary bile acid biosynthesis
Organism: Planktothrix agardhii
4 reactions and 4 genes.
The model file names no subsystems; reactions are grouped by the subsystem or pathway that their identifiers have in BiGG, VMH, KEGG or MetaCyc, so a group may be only a fragment of its pathway.

1. chenodeoxycholoyltaurine amidohydrolase (rxn02796_c0), EC 3.5.1.24, 3.5.1.74
   H2O + Taurochenodeoxycholate <-> Taurine + Chenodiol  (cytosol_0)
   Genes: kb|g.215695.CDS.1854 or kb|g.215695.CDS.946 or kb|g.215695.CDS.26 or kb|g.215695.CDS.192

2. Taurocholate amidohydrolase (rxn02015_c0), EC 3.5.1.24
   H2O + Taurocholate <-> Taurine + Cholate  (cytosol_0)
   Genes: kb|g.215695.CDS.1854 or kb|g.215695.CDS.26 or kb|g.215695.CDS.192 or kb|g.215695.CDS.946

3. Glycocholate amidohydrolase (rxn04068_c0), EC 3.5.1.24
   H2O + Glycocholate <-> Glycine + Cholate  (cytosol_0)
   Genes: kb|g.215695.CDS.1854 or kb|g.215695.CDS.946 or kb|g.215695.CDS.26 or kb|g.215695.CDS.192

4. Glycochenodeoxycholate amidohydrolase (rxn02795_c0), EC 3.5.1.24
   H2O + Glycochenodeoxycholate <-> Glycine + Chenodiol  (cytosol_0)
   Genes: kb|g.215695.CDS.1854 or kb|g.215695.CDS.946 or kb|g.215695.CDS.26 or kb|g.215695.CDS.192

Genes: kb|g.215695.CDS.1854, kb|g.215695.CDS.946, kb|g.215695.CDS.26, kb|g.215695.CDS.192